Fatty Acid Biosynthesis (SMP0449663, PW466742)

Organism: Escherichia coli 042
Category: Metabolite Pathway / Metabolic
Propagated by homology from PW000900

Description:
The fatty acid biosynthesis starts from acetyl-CoA reacting either with a holo-[acp] through a 3-oxoacyl-[acp] synthase 3 resulting in an acetyl-[acp] or react with hydrogen carbonate through an ATP driven acetyl-CoA carboxylase resulting in a malonyl-CoA. Malonyl-CoA reacts with a holo-acp] through a malonyl-CoA-ACP transacylase resulting in a malonyl-[acp]. This compound can react with a KASI protein resulting in an acetyl-[acp]. A malonyl-[acp] can also react with an acetyl-[acp] through KASI and KASII or with acetyl-CoA through a beta-ketoacyl-ACP synthase to produce an acetoacetyl-[acp]. An acetoacetyl-[acp] is also known as a 3-oxoacyl-[acp]. A 3-oxoacyl-[acp] is reduced through a NDPH mediated 3-oxoacyl-[acp] reductase resulting in a (3R)-3-hydroxyacyl-[acp] (R3 hydroxydecanoyl-[acp]) which can either join the fatty acid metabolism, be dehydrated by an 3R-hydroxymyristoyl-[acp] dehydratase to produce a trans-2-enoyl-[acp] or be dehydrated by a hydroxydecanoyl-[acp] to produce a trans-delta2 decenoyl-[acp]. Trans-2-enoyl-[acp] is reduced by a NADH driven enoyl-[acp] reductase resulting in a 2,3,4-saturated fatty acyl-[acp]. This product then reacts with malonyl-[acp] through KASI and KASII resulting in a holo-acyl carrier protein and a 3- oxoacyl-[acp]. Trans-delta2 decenoyl-[acp] reacts with a 3-hydroxydecanoyl-[acp] dehydrase producing a cis-delta 3-decenoyl-ACP. This product then reacts with KASI to produce a 3-oxo-cis-delta5-dodecenoyl-[acp], which in turn is reduced by a NADPH driven 3-oxoacyl-[acp] resulting in a 3R-hydroxy cis delta5-dodecenoyl-acp. This product is dehydrated by a (3R)-hydroxymyristoyl-[acp] dehydratase resulting in a trans-delta 3- cis-delta 5-dodecenoyl-[acp] which in turn is reduced by a NADH driven enoyl-[acp] reductase resulting in a cis-delta5-dodecenoyl-acp which becomes a metabolite of fatty acid metabolism

References:
PMID 1355089, PMID 9339543, PMID 9278503, PMID 3040739, PMID 3040734, PMID 9205837, PMID 1682920, PMID 1370469, PMID 2660106, PMID 2575489, PMID 1339356, PMID 1314802, PMID 7700236, PMID 3076376, PMID 7768872, PMID 3549687, PMID 9013860, PMID 3277952